Pathway: Photosynthesis - Leptolyngbya sp. PCC 7376
KEGG pathway lep00195
Organism: Leptolyngbya sp. PCC 7376 (Prokaryotes > Bacteria > Cyanobacteriota > Picosynechococcus)
Projected from a reference pathway through KEGG orthologs, so not all of it need apply to this organism.
Class: Metabolism > Energy metabolism

Reactions:
  Plastoquinol + Oxidized plastocyanin => Plastoquinone + Reduced plastocyanin. Plastoquinol + 2 Oxidized plastocyanin + 2 H+ <=> Plastoquinone + 2 Reduced plastocyanin + 4 H+ (R03817, EC 7.1.1.6). Catalysed by cytochrome b6-f complex iron-sulfur subunit: Lepto7376_0641, Lepto7376_3507, Lepto7376_2915, Lepto7376_3231.
  Plastoquinone + H2O => Plastoquinol + Oxygen. 2 H2O + 2 Plastoquinone + 4 hn <=> Oxygen + 2 Plastoquinol (R09503, EC 1.10.3.9). Catalysed by photosystem II P680 reaction center D1 protein: Lepto7376_0363, Lepto7376_3248, Lepto7376_1351, Lepto7376_0104; photosystem II P680 reaction center D2 protein: Lepto7376_4342.
  Reduced plastocyanin + Oxidized ferredoxin => Oxidized plastocyanin + Reduced ferredoxin. Reduced plastocyanin + Oxidized ferredoxin + hn <=> Oxidized plastocyanin + Reduced ferredoxin (R09542, EC 1.97.1.12). Catalysed by photosystem I P700 chlorophyll a apoprotein A1: Lepto7376_4338; photosystem I P700 chlorophyll a apoprotein A2: Lepto7376_4337; photosystem I iron-sulfur center: Lepto7376_2878.

Other genes on the map:
  Lepto7376_2570: photosystem II chlorophyll-binding protein CP47 [K02704]
  Lepto7376_4341: photosystem II 44 kDa subunit reaction center protein [K02705]
  Lepto7376_0101: chlorophyll a/b binding light-harvesting protein [K02705]
  Lepto7376_0102: chlorophyll a/b binding light-harvesting protein [K02705]
  Lepto7376_0103: chlorophyll a/b binding light-harvesting protein [K02705]
  Lepto7376_2857: Cytochrome b559 subunit alpha [K02707]
  Lepto7376_2856: Cytochrome b559 subunit beta [K02708]
  Lepto7376_2747: Photosystem II reaction center protein H [K02709]
  Lepto7376_0121: Photosystem II reaction center protein I [K02710]
  Lepto7376_2854: Photosystem II reaction center protein J [K02711]
  Lepto7376_1490: photosystem II protein PsbK [K02712]
  Lepto7376_2855: Photosystem II reaction center protein L [K02713]
  Lepto7376_0729: Photosystem II reaction center protein M [K02714]
  Lepto7376_0937: photosystem II manganese-stabilizing protein PsbO [K02716]
  Lepto7376_0767: photosystem II oxygen evolving complex protein PsbP [K02717]
  Lepto7376_0329: Photosystem II reaction center protein T [K02718]
  Lepto7376_3078: Photosystem II 12 kDa extrinsic protein [K02719]
  Lepto7376_3021: Cytochrome c-550 [K02720]
  Lepto7376_2949: Photosystem II reaction center X protein [K02722]
  Lepto7376_0961: Photosystem II protein Y [K02723]
  Lepto7376_1311: Photosystem II reaction center protein Z [K02724]
  Lepto7376_2684: photosystem II protein Psb27 [K08902]
  Lepto7376_3304: Photosystem II reaction center Psb28 protein [K08903]
  Lepto7376_0778: photosystem II reaction center protein Psb28 [K08904]
  Lepto7376_2199: photosystem I protein PsaD [K02692]
  Lepto7376_0341: Photosystem I reaction center subunit IV [K02693]
  Lepto7376_2985: photosystem I reaction center protein PsaF subunit III [K02694]
  Lepto7376_0088: photosystem I reaction center subunit VIII [K02696]
  Lepto7376_2984: Photosystem I reaction center subunit IX [K02697]
  Lepto7376_2895: Photosystem I reaction center subunit PsaK [K02698]
  Lepto7376_0087: Photosystem I reaction center subunit XI [K02699]
  Lepto7376_1805: Photosystem I reaction center subunit XII [K02700]
  Lepto7376_3506: Apocytochrome f [K02634]
  Lepto7376_3192: Cytochrome b6 [K02635]
  Lepto7376_3193: Cytochrome b6-f complex subunit 4 [K02637]
  Lepto7376_4299: cytochrome b6-f complex subunit PetL [K02642]
  Lepto7376_0777: Cytochrome b6-f complex subunit 7 [K02643]
  Lepto7376_4012: Cytochrome b6-f complex subunit 8 [K03689]
  Lepto7376_2095: ferredoxin (2Fe-2S) [K02639]
  Lepto7376_2096: ferredoxin (2Fe-2S) [K02639]
  Lepto7376_2487: ferredoxin (2Fe-2S) [K02639]
  Lepto7376_3374: ferredoxin (2Fe-2S) [K02639]
  Lepto7376_1383: Ferredoxin--NADP(+) reductase [K02641; EC 1.18.1.2]
  Lepto7376_1764: cytochrome c class I [K08906]
  Lepto7376_0468: Cytochrome c6 [K08906]
  Lepto7376_4018: ATP synthase F1 subcomplex epsilon subunit [K02114]
  Lepto7376_4019: ATP synthase F1 subcomplex beta subunit [K02112; EC 7.1.2.2, 7.2.2.1]
  Lepto7376_4382: ATP synthase F1 subcomplex gamma subunit [K02115]
  Lepto7376_4383: ATP synthase F1 subcomplex alpha subunit [K02111; EC 7.1.2.2, 7.2.2.1]
  Lepto7376_4384: ATP synthase F1 subcomplex delta subunit [K02113]
  Lepto7376_4385: ATP synthase subunit b [K02109]
  Lepto7376_4386: ATP synthase F0 subcomplex B' subunit [K02109]
  Lepto7376_4387: ATP synthase F0 subcomplex C subunit [K02110]
  Lepto7376_4388: ATP synthase F0 subcomplex A subunit [K02108]

Modules complete in this genome:
  F-type ATPase, prokaryotes and chloroplasts (M00157)
  Photosystem II (M00161)
  Photosystem I (M00163)
